One subsystem of SRR9222326.asm1 (Gibbons-Lab/2021_microbiome_course_data), a genome-scale metabolic model of an organism or community that the file does not name: 6 reactions and 5 genes.
The model file names no subsystems; reactions are grouped by the subsystem or pathway that their identifiers have in BiGG, VMH, KEGG or MetaCyc, so a group may be only a fragment of its pathway.

1. Dihydrodipicolinate reductase (NADH) reversible, EC 1.3.1.26
   2,3-Dihydrodipicolinate + H+ + NADH => NAD+ + 2,3,4,5-Tetrahydrodipicolinate  (cytosol)
   Genes: k141_124_10

2. L-2,3,4,5-tetrahydrodipicolinate N2-acetyltransferase, EC 2.3.1.-, 2.3.1.89
   Acetyl-CoA + H2O + 2,3,4,5-Tetrahydrodipicolinate <=> CoA + N-Acetyl-L-2-amino-6-oxopimelate  (cytosol)
   Genes: k141_113_54 or k141_18_17

3. E N-acetyl-L,L-diaminopimelate aminotransferase, EC 2.6.1.-
   L-Glutamate + N-Acetyl-L-2-amino-6-oxopimelate <=> 2-Oxoglutarate + N6-Acetyl-LL-2,6-diaminoheptanedioate  (cytosol)
   Genes: k141_113_80

4. AACT
   Acetyl-CoA + 2-Oxoglutarate + H2O + 2 H+ <=> CoA + 2 Hydroxybutane 1 2 4 tricarboxylate C7H7O7  (cytosol)
   Genes: k141_112_346

5. HCITI
   2 Hydroxybutane 1 2 4 tricarboxylate C7H7O7 <=> Homoisocitrate C7H7O7  (cytosol)

6. HICITD
   Homoisocitrate C7H7O7 + NAD+ <=> 2 Oxoadipate + CO2 + 3 H+ + NADH  (cytosol)
   Genes: k141_112_346

Genes: k141_112_346, k141_113_80, k141_124_10, k141_113_54, k141_18_17

Subsystem: Lysine biosynthesis